Carbon fixation pathways in prokaryotes - Haemophilus influenzae 477
KEGG pathway hiw00720
Organism: Haemophilus influenzae 477 (Prokaryotes > Bacteria > other Gammaproteobacteria > Haemophilus)
Projected from a reference pathway through KEGG orthologs, so not all of it need apply to this organism.
Class: Metabolism > Energy metabolism

Phosphate acetyltransferase-acetate kinase pathway, acetyl-CoA => acetate (module M00579, complete in this genome)
1) Acetyl-CoA <=> Acetyl phosphate. Acetyl-CoA + Orthophosphate <=> CoA + Acetyl phosphate (R00230, EC 2.3.1.8). Catalysed by phosphate acetyltransferase: pta (NTHI477_00535).
2) Acetyl phosphate <=> Acetate. ATP + Acetate <=> ADP + Acetyl phosphate (R00315, EC 2.7.2.1). Catalysed by acetate kinase: ackA (NTHI477_00534).

Further reactions
  Acetyl-CoA => Malonyl-CoA. ATP + Acetyl-CoA + HCO3- <=> ADP + Orthophosphate + Malonyl-CoA (R00742, EC 6.4.1.2). Catalysed by acetyl-CoA carboxylase, biotin carboxylase subunit: accC (NTHI477_00736); acetyl-CoA carboxylase carboxyl transferase subunit alpha: accA (NTHI477_01520); acetyl-CoA carboxylase carboxyl transferase subunit beta: accD (NTHI477_00393); acetyl-CoA carboxylase biotin carboxyl carrier protein: accB (NTHI477_00737).
  Succinate <=> Fumarate. Quinone + Succinate <=> Hydroquinone + Fumarate (R02164, EC 1.3.5.1). Catalysed by succinate dehydrogenase flavoprotein subunit: frdA (NTHI477_00869); succinate dehydrogenase iron-sulfur subunit: frdB (NTHI477_00870); succinate dehydrogenase subunit C: frdC (NTHI477_00871); succinate dehydrogenase subunit D: frdD (NTHI477_00872).
  Fumarate <=> (S)-Malate. (S)-Malate <=> Fumarate + H2O (R01082, EC 4.2.1.2). Catalysed by fumarate hydratase, class II: fumC (NTHI477_00258).
  Acetoacetyl-CoA => Acetyl-CoA. 2 Acetyl-CoA <=> CoA + Acetoacetyl-CoA (R00238, EC 2.3.1.9). Catalysed by acetyl-CoA C-acetyltransferase: thlA (NTHI477_00935).
  Phosphoenolpyruvate => Oxaloacetate. Orthophosphate + Oxaloacetate <=> H2O + Phosphoenolpyruvate + CO2 (R00345, EC 4.1.1.31). Catalysed by phosphoenolpyruvate carboxylase: ppc (NTHI477_00509).
  Oxaloacetate => (S)-Malate. (S)-Malate + NAD+ <=> Oxaloacetate + NADH + H+ (R00342, EC 1.1.1.37). Catalysed by malate dehydrogenase: mdh (NTHI477_00528).
  Succinate => Succinyl-CoA. ATP + Succinate + CoA <=> ADP + Orthophosphate + Succinyl-CoA (R00405, EC 6.2.1.5). Catalysed by succinyl-CoA synthetase alpha subunit: sucD (NTHI477_00541); succinyl-CoA synthetase beta subunit: sucC (NTHI477_00542).
  10-Formyltetrahydrofolate => 5,10-Methenyltetrahydrofolate. 5,10-Methenyltetrahydrofolate + H2O <=> 10-Formyltetrahydrofolate + H+ (R01655, EC 3.5.4.9). Catalysed by methylenetetrahydrofolate dehydrogenase (NADP+) / methenyltetrahydrofolate cyclohydrolase: folD (NTHI477_01005).
  5,10-Methenyltetrahydrofolate => 5,10-Methylenetetrahydrofolate. 5,10-Methylenetetrahydrofolate + NADP+ <=> 5,10-Methenyltetrahydrofolate + NADPH (R01220, EC 1.5.1.5). Catalysed by methylenetetrahydrofolate dehydrogenase (NADP+) / methenyltetrahydrofolate cyclohydrolase: folD.
  5,10-Methylenetetrahydrofolate => 5-Methyltetrahydrofolate. 5-Methyltetrahydrofolate + NAD+ <=> 5,10-Methylenetetrahydrofolate + NADH + H+ (R07168, EC 1.5.1.54). Catalysed by methylenetetrahydrofolate reductase (NADH): metF (NTHI477_00195).

Modules complete in this genome
  Phosphate acetyltransferase-acetate kinase pathway, acetyl-CoA => acetate (M00579)
